Naphthalene degradation in Staphylococcus aureus M1093
Subsystem of AGORA2 Staphylococcus aureus M1093, a genome-scale metabolic model of Staphylococcus aureus M1093, version 2.01. It holds 3 reactions and 1 gene.

1. salicylate,NADH:oxygen oxidoreductase, EC 1.14.13.1
   4-Hydroxymethylsalicylate + 2 H+ + NADH + O2 => 4-Hydroxymethylcatechol + CO2 + H2O + NAD+  (cytosol)
   Genes: U5O_RS13615

2. salicylate,NADH:oxygen oxidoreductase, EC 1.14.13.1
   2 H+ + m-Cresotic acid + NADH + O2 => 4-Methylcatechol + CO2 + H2O + NAD+  (cytosol)
   Genes: U5O_RS13615

3. salicylate,NADH:oxygen oxidoreductase, EC 1.14.13.1
   3-Methylsalicylate + 2 H+ + NADH + O2 => 3-Methylcatechol + CO2 + H2O + NAD+  (cytosol)
   Genes: U5O_RS13615